One subsystem of Path2Models BMID000000141711, a genome-scale metabolic model of Onion yellows phytoplasma (strain OY-M): 6 reactions and 7 genes.
The model assigns no subsystems; reactions are grouped by the KEGG pathway of their KEGG reaction, so a group may be only a fragment of its pathway. Arrows are two-way because the pipeline did not curate directions.

1. 2-Phospho-D-glycerate 2,3-phosphomutase, EC 5.4.2.1, 5.4.2.4
   3-phospho-D-glycerate <=> 2-phospho-D-glycerate  (intracellular)
   Genes: PAM_285 or MetaCyc_GHF5_300_MONOMER

2. dihydrolipoylprotein:NAD+ oxidoreductase, EC 1.8.1.4
   H(+) + NADH(2-) + lipoylprotein <=> dihydrolipoylprotein + NAD(+)  (intracellular)
   Genes: PAM_603

3. S-aminomethyldihydrolipoylprotein:(6S)-tetrahydrofolate aminomethyltransferase (ammonia-forming), EC 2.1.2.10
   NH4(+) + dihydrolipoylprotein + (6R)-5,10-methylenetetrahydrofolate <=> (6S)-5,6,7,8-tetrahydrofolate + S(8)-aminomethyldihydrolipoylprotein  (intracellular)
   Genes: PAM_181

4. 5,10-Methylenetetrahydrofolate:glycine hydroxymethyltransferase, EC 2.1.2.1
   (6R)-5,10-methylenetetrahydrofolate + H2O + glycine <=> L-serine + (6S)-5,6,7,8-tetrahydrofolate  (intracellular)
   Genes: PAM_181 or MetaCyc_GHF5_188_MONOMER

5. CDP-diacylglycerol:L-serine 3-phosphatidyltransferase, EC 2.7.8.8
   H(+) + CMP + 3-sn-phosphatidyl-L-serine <=> a CDP-diacylglycerol + L-serine  (intracellular)
   Genes: PAM_613 or MetaCyc_GHF5_641_MONOMER

6. L-Serine:glyoxylate aminotransferase, EC 2.6.1.45
   L-serine + glyoxylate <=> glycine + 3-hydroxypyruvate  (intracellular)
   Genes: PAM_181

Genes: PAM_285, MetaCyc_GHF5_300_MONOMER, PAM_181, MetaCyc_GHF5_188_MONOMER, PAM_603, PAM_613, MetaCyc_GHF5_641_MONOMER

Subsystem: Glycine, serine and threonine metabolism